Starch and sucrose metabolism in an organism or community that the file does not name
Subsystem of NT5022 (franciscozorrilla/melanie_screen_GEMs), a genome-scale metabolic model of an organism or community that the file does not name. It holds 5 reactions and 5 genes.
The model file names no subsystems; reactions are grouped by the subsystem or pathway that their identifiers have in BiGG, VMH, KEGG or MetaCyc, so a group may be only a fragment of its pathway.

1. Beta-glucosidase (BGLA), EC 3.2.1.74
   H2O + Cellobiose -> 2 D-Glucose  (cytosol)
   Genes: NZ_CP028341_1_1416 or NZ_CP028341_1_1420

2. Beta-glucoside kinase (BGLK)
   ATP + H2O + Cellobiose -> ADP + D-Glucose 6-phosphate + D-Glucose + H+  (cytosol)
   Genes: NZ_CP028341_1_443

3. Beta-fructofuranosidase (FFSD1r)
   H2O + Alpha,alpha'-Trehalose 6-phosphate -> D-Fructose + D-Glucose 6-phosphate  (cytosol)

4. Maltose 6  phosphate glucosidase (MAL6PG), EC 3.2.1.122
   H2O + Maltose 6'-phosphate -> D-Glucose 6-phosphate + D-Glucose  (cytosol)

5. Alpha glucosidase (MALT), EC 3.2.1.20
   H2O + Maltose -> 2 D-Glucose  (cytosol)
   Genes: NZ_CP028341_1_1149 or NZ_CP028341_1_1731